Cardiolipin Biosynthesis CL(18:1(8Z)/16:0/20:4(5Z,8Z,11Z,14Z)/18:1(8Z)) (SMP0651680)

Organism: Rattus norvegicus
Category: Metabolite Pathway / Metabolic
Propagated by homology from SMP0213799

Description
Cardiolipin (CL) is an important component of the inner mitochondrial membrane where it constitutes about 20% of the total lipid composition. It is essential for the optimal function of numerous enzymes that are involved in mitochondrial energy metabolism (Wikipedia). Cardiolipin biosynthesis occurs mainly in the mitochondria, but there also exists an alternative synthesis route for CDP-diacylglycerol that takes place in the endoplasmic reticulum. This second route may supplement this pathway. All membrane-localized enzymes are coloured dark green in the image. First, dihydroxyacetone phosphate (or glycerone phosphate) from glycolysis is used by the cytosolic enzyme glycerol-3-phosphate dehydrogenase [NAD(+)] to synthesize sn-glycerol 3-phosphate. Second, the mitochondrial outer membrane enzyme glycerol-3-phosphate acyltransferase esterifies an acyl-group to the sn-1 position of sn-glycerol 3-phosphate to form 1-acyl-sn-glycerol 3-phosphate (lysophosphatidic acid or LPA). Third, the enzyme 1-acyl-sn-glycerol-3-phosphate acyltransferase converts LPA into phosphatidic acid (PA or 1,2-diacyl-sn-glycerol 3-phosphate) by esterifying an acyl-group to the sn-2 position of the glycerol backbone. PA is then transferred to the inner mitochondrial membrane to continue cardiolipin synthesis. Fourth, magnesium-dependent phosphatidate cytidylyltransferase catalyzes the conversion of PA into CDP-diacylglycerol. Fifth, CDP-diacylglycerol--glycerol-3-phosphate 3-phosphatidyltransferase synthesizes phosphatidylglycerophosphate (PGP). Sixth, phosphatidylglycerophosphatase and protein-tyrosine phosphatase dephosphorylates PGP to form phosphatidylglycerol (PG). Last, cardiolipin synthase catalyzes the synthesis of cardiolipin by transferring a phosphatidyl group from a second CDP-diacylglycerol to PG. It requires a divalent metal cation cofactor.

References
PMID 15057822, PMID 22673903, PMID 15489334, PMID 15632090